One subsystem of 1196184.3 (emmamglass/PATHGENN), a genome-scale metabolic model of Listeria monocytogenes serotype 1/2a str. 08-6997: 39 reactions and 18 genes.
The model file names no subsystems; reactions are grouped by the subsystem or pathway that their identifiers have in BiGG, VMH, KEGG or MetaCyc, so a group may be only a fragment of its pathway.
The model names genes by KEGG entries, such as mhg:MHY_17600. These are probably homologs, not this organism's own genes.

1. (3R)-3-Hydroxypalmitoyl-[acyl-carrier-protein]:NADP+ oxidoreductase, EC 1.1.1.100, 2.3.1.85, 2.3.1.86
   R-3-hydroxypalmitoyl-acyl-carrierprotein- + NADP + 2 H+ <=> NADPH + 3-oxohexadecanoyl-acp  (cytosol)
   Genes: mhg:MHY_17600 or lmn:LM5578_2009 or lmn:LM5578_1535 or lmn:LM5578_0042 or spoa:EQM13_17665

2. 3-oxoacyl-[acyl-carrier-protein] synthase, EC 2.3.1.179, 2.3.1.180, 2.3.1.41
   Myristoyl-ACP + Malonyl-acyl-carrierprotein- <=> 3-oxohexadecanoyl-acp + CO2 + ACP  (cytosol)
   Genes: lmo:lmo2201

3. 3-oxo-hexanoyl-[acyl-carrier protein] synthase, EC 2.3.1.179, 2.3.1.180, 2.3.1.41
   Butyryl-ACP + Malonyl-acyl-carrierprotein- <=> 3-Oxohexanoyl-[acp] + ACP + CO2  (cytosol)
   Genes: lmo:lmo2201

4. 3-Hydroxyhexanoyl-[Acyl-Carrier Protein] Reductase, EC 1.1.1.100, 2.3.1.85, 2.3.1.86
   D-3-Hydroxyhexanoyl-[acp] + NADP <=> NADPH + 3-Oxohexanoyl-[acp]  (cytosol)
   Genes: mhg:MHY_17600 or lmn:LM5578_2009 or lmn:LM5578_1535 or lmn:LM5578_0042 or spoa:EQM13_17665

5. 3-oxo-decanoyl-[acyl-carrier protein] synthase, EC 2.3.1.179, 2.3.1.180, 2.3.1.41
   Octanoyl-ACP + Malonyl-acyl-carrierprotein- <=> 3-oxodecanoyl-acp + CO2 + ACP  (cytosol)
   Genes: lmo:lmo2201

6. (3R)-3-Hydroxydecanoyl-[acyl-carrier-protein]:NADP+ oxidoreductase, EC 1.1.1.100, 2.3.1.85, 2.3.1.86
   (R)-3-Hydroxydecanoyl-[acyl-carrier protein] + NADP <=> NADPH + H+ + 3-oxodecanoyl-acp  (cytosol)
   Genes: mhg:MHY_17600 or lmn:LM5578_2009 or lmn:LM5578_1535 or lmn:LM5578_0042 or spoa:EQM13_17665

7. Beta-Ketoacyl-Acp Synthetase, EC 2.3.1.179, 2.3.1.180, 2.3.1.41
   Dodecanoyl-ACP + Malonyl-acyl-carrierprotein- <=> 3-oxotetradecanoyl-acp + CO2 + ACP  (cytosol)
   Genes: lmo:lmo2201

8. 3-Oxo-Meristoyl-[Acyl-Carrier Protein] Reductase, EC 1.1.1.100, 2.3.1.85, 2.3.1.86
   HMA + NADP <=> NADPH + 3-oxotetradecanoyl-acp  (cytosol)
   Genes: mhg:MHY_17600 or lmn:LM5578_2009 or lmn:LM5578_1535 or lmn:LM5578_0042 or spoa:EQM13_17665

9. 3-oxo-octanoyl-[acyl-carrier protein] synthase, EC 2.3.1.179, 2.3.1.180, 2.3.1.41
   Hexanoyl-ACP + H+ + Malonyl-acyl-carrierprotein- <=> 3-oxooctanoyl-acp + CO2 + ACP  (cytosol)
   Genes: lmo:lmo2201

10. (3R)-3-Hydroxyoctanoyl-[acyl-carrier-protein]:NADP+ oxidoreductase, EC 1.1.1.100, 2.3.1.85, 2.3.1.86
   (R)-3-Hydroxyoctanoyl-[acyl-carrier protein] + NADP <=> NADPH + H+ + 3-oxooctanoyl-acp  (cytosol)
   Genes: mhg:MHY_17600 or lmn:LM5578_2009 or lmn:LM5578_1535 or lmn:LM5578_0042 or spoa:EQM13_17665

11. Acetoacetyl-[Acyl-Carrier Protein] Synthase, EC 2.3.1.179, 2.3.1.180, 2.3.1.41
   Acetyl-ACP + Malonyl-acyl-carrierprotein- <=> Acetoacetyl-ACP + CO2 + ACP  (cytosol)
   Genes: lmo:lmo2201

12. (3R)-3-Hydroxybutanoyl-[acyl-carrier protein]:NADP+ oxidoreductase, EC 1.1.1.100, 2.3.1.85, 2.3.1.86
   (R)-3-Hydroxybutanoyl-[acyl-carrier protein] + NADP <=> NADPH + Acetoacetyl-ACP  (cytosol)
   Genes: mhg:MHY_17600 or lmn:LM5578_2009 or lmn:LM5578_1535 or lmn:LM5578_0042 or spoa:EQM13_17665

13. 3-oxo-dodecanoyl-[acyl-carrier protein] synthase, EC 2.3.1.179, 2.3.1.180, 2.3.1.41
   Decanoyl-ACP + Malonyl-acyl-carrierprotein- <=> 3-oxododecanoyl-acp + CO2 + ACP  (cytosol)
   Genes: lmo:lmo2201

14. 3-Oxo-Dodecanoyl-[Acyl-Carrier Protein] Reductase, EC 1.1.1.100, 2.3.1.85, 2.3.1.86
   D-3-Hydroxydodecanoyl-[acp] + NADP <=> NADPH + 3-oxododecanoyl-acp  (cytosol)
   Genes: mhg:MHY_17600 or lmn:LM5578_2009 or lmn:LM5578_1535 or lmn:LM5578_0042 or spoa:EQM13_17665

15. 3-Oxoacyl-[Acyl-Carrier-Protein] Synthase Homolog, EC 2.3.1.-, 2.3.1.179, 2.3.1.41
   hexadecanoyl-acp + H+ + Malonyl-acyl-carrierprotein- <=> 3-Oxostearoyl-[acp] + CO2 + ACP  (cytosol)
   Genes: lmo:lmo2201

16. FabD, EC 2.3.1.39, 2.3.1.85, 2.3.1.86
   H+ + Malonyl-CoA + ACP <=> CoA + Malonyl-acyl-carrierprotein-  (cytosol)
   Genes: lmn:LM5578_2010

17. ACCOACr, EC 6.4.1.2
   ATP + Acetyl-CoA + H2CO3 => Malonyl-CoA + ADP + Phosphate + H+  (cytosol)
   Genes: lmo:lmo1357 or lmo:lmo1572 or lmo:lmo1573 or lmo:lmo1356

18. Acyl-Coenzyme A Ligase, EC 6.2.1.3
   Palmitate + ATP + CoA => Palmitoyl-CoA + PPi + AMP + H+  (cytosol)
   Genes: bgm:CAL15_20670 or ipo:Ilyop_2170

19. C-acyltransferase(decarboxylating, oxoacyl- and enoyl-reducing), EC 1.3.1.9, 2.3.1.86
   NAD + Myristoyl-ACP <=> (2E)-Tetradecenoyl-[acp] + NADH + 2 H+  (cytosol)
   Genes: bcir:C2I06_01495 or lmo:lmo0814 or lmo:lmo0970

20. C-acyltransferase(decarboxylating, oxoacyl- and enoyl-reducing and, EC 1.3.1.10, 2.3.1.85
   NADP + Myristoyl-ACP <=> NADPH + 2 H+ + (2E)-Tetradecenoyl-[acp]  (cytosol)
   Genes: lmo:lmo1688 or lmo:lmo0970

21. Fatty-Acid Synthase, EC 2.3.1.85, 2.3.1.86, 4.2.1.59
   HMA <=> H2O + (2E)-Tetradecenoyl-[acp]  (cytosol)
   Genes: lmo:lmo2524

22. Fatty-Acid Synthase, EC 2.3.1.85, 2.3.1.86, 4.2.1.58
   (R)-3-Hydroxyoctanoyl-[acyl-carrier protein] <=> H2O + (2E)-Octenoyl-[acp]  (cytosol)
   Genes: lmo:lmo2524

23. Trans Oct-2-Enoyl-[Acp] Reductase, EC 1.3.1.9, 2.3.1.86
   NAD + Octanoyl-ACP <=> (2E)-Octenoyl-[acp] + NADH + H+  (cytosol)
   Genes: bcir:C2I06_01495 or lmo:lmo0814 or lmo:lmo0970

24. Enoyl-[Acyl-Carrier-Protein] Reductase (Nadph) (N-C8:0), EC 1.3.1.10, 1.3.1.39, 2.3.1.85
   NADPH + H+ + (2E)-Octenoyl-[acp] <=> NADP + Octanoyl-ACP  (cytosol)
   Genes: lmo:lmo1688 or lmo:lmo0970

25. Fatty-Acid Synthase, EC 2.3.1.85, 2.3.1.86, 4.2.1.58
   D-3-Hydroxyhexanoyl-[acp] <=> H2O + (2E)-Hexenoyl-[acp]  (cytosol)
   Genes: lmo:lmo2524

26. Trans Hex-2-Enoyl-[Acp]-Reductase, EC 1.3.1.9, 2.3.1.86
   NAD + Hexanoyl-ACP <=> (2E)-Hexenoyl-[acp] + NADH + H+  (cytosol)
   Genes: bcir:C2I06_01495 or lmo:lmo0814 or lmo:lmo0970

27. Enoyl-[Acyl-Carrier-Protein] Reductase (Nadph) (N-C6:0), EC 1.3.1.10, 1.3.1.39, 2.3.1.85
   NADPH + H+ + (2E)-Hexenoyl-[acp] <=> NADP + Hexanoyl-ACP  (cytosol)
   Genes: lmo:lmo1688 or lmo:lmo0970

28. Fatty-Acid Synthase, EC 2.3.1.85, 2.3.1.86, 4.2.1.58
   (R)-3-Hydroxydecanoyl-[acyl-carrier protein] <=> H2O + H+ + (2E)-Decenoyl-[acp]  (cytosol)
   Genes: lmo:lmo2524

29. 2enoyl-acp reductase (c10:0), EC 1.3.1.9, 2.3.1.86
   NAD + Decanoyl-ACP <=> (2E)-Decenoyl-[acp] + NADH + 2 H+  (cytosol)
   Genes: bcir:C2I06_01495 or lmo:lmo0814 or lmo:lmo0970

30. Enoyl-[Acyl-Carrier-Protein] Reductase (Nadph) (N-C10:0), EC 1.3.1.10, 2.3.1.85
   NADPH + 2 H+ + (2E)-Decenoyl-[acp] <=> NADP + Decanoyl-ACP  (cytosol)
   Genes: lmo:lmo1688 or lmo:lmo0970

31. Crotonoyl-[Acyl-Carrier-Protein] Hydratase, EC 4.2.1.58
   (R)-3-Hydroxybutanoyl-[acyl-carrier protein] <=> H2O + But-2-enoyl-[acyl-carrier protein]  (cytosol)
   Genes: lmo:lmo2524

32. 2enoyl-acp reductase (c4:0), EC 1.3.1.9, 2.3.1.86
   NAD + Butyryl-ACP <=> But-2-enoyl-[acyl-carrier protein] + NADH + 2 H+  (cytosol)
   Genes: bcir:C2I06_01495 or lmo:lmo0814 or lmo:lmo0970

33. Enoyl-[Acyl-Carrier-Protein] Reductase (Nadph) (N-C4:0), EC 1.3.1.10
   NADPH + 2 H+ + But-2-enoyl-[acyl-carrier protein] <=> NADP + Butyryl-ACP  (cytosol)
   Genes: lmo:lmo1688 or lmo:lmo0970

34. Fatty-Acid Synthase, EC 2.3.1.85, 2.3.1.86, 4.2.1.58
   D-3-Hydroxydodecanoyl-[acp] <=> H2O + (2E)-Dodecenoyl-[acp]  (cytosol)
   Genes: lmo:lmo2524

35. Trans Dodec-2-Enoyl-[Acp] Reductase, EC 1.3.1.9, 2.3.1.86
   NAD + Dodecanoyl-ACP <=> (2E)-Dodecenoyl-[acp] + NADH + 2 H+  (cytosol)
   Genes: bcir:C2I06_01495 or lmo:lmo0814 or lmo:lmo0970

36. Enoyl-[Acyl-Carrier-Protein] Reductase (Nadph) (N-C12:0), EC 1.3.1.10, 1.3.1.39, 2.3.1.85
   NADPH + 2 H+ + (2E)-Dodecenoyl-[acp] <=> NADP + Dodecanoyl-ACP  (cytosol)
   Genes: lmo:lmo1688 or lmo:lmo0970

37. Fatty-Acid Synthase, EC 2.3.1.85, 2.3.1.86, 4.2.1.61
   2 H+ + R-3-hydroxypalmitoyl-acyl-carrierprotein- <=> H2O + (2E)-Hexadecenoyl-[acp]  (cytosol)
   Genes: lmo:lmo2524

38. 2enoyl-acp reductase (c16:0), EC 1.3.1.9, 2.3.1.86
   NAD + hexadecanoyl-acp <=> (2E)-Hexadecenoyl-[acp] + NADH + H+  (cytosol)
   Genes: bcir:C2I06_01495 or lmo:lmo0814 or lmo:lmo0970

39. Hexadecanoyl-[Acyl-Carrier Protein:Malonyl-Coa, EC 1.3.1.10, 2.3.1.85
   NADPH + H+ + (2E)-Hexadecenoyl-[acp] <=> NADP + hexadecanoyl-acp  (cytosol)
   Genes: lmo:lmo1688 or lmo:lmo0970

Genes: lmo:lmo2201, mhg:MHY_17600, lmn:LM5578_2009, lmn:LM5578_1535, lmn:LM5578_0042, spoa:EQM13_17665, lmo:lmo1357, lmo:lmo1572, lmo:lmo1573, lmo:lmo1356, bgm:CAL15_20670, ipo:Ilyop_2170, bcir:C2I06_01495, lmo:lmo0814, lmo:lmo0970, lmo:lmo1688, lmn:LM5578_2010, lmo:lmo2524

Subsystem: Fatty acid biosynthesis